Ubiquinone biosynthesis in Acinetobacter baumannii strain 470.2912
Subsystem of iCN718 strain model 470.2912, a genome-scale metabolic model of Acinetobacter baumannii strain 470.2912. It holds 16 reactions and 8 genes.

- Chorismate <=> Isochorismate in the cytosol. Isochorismate synthase (EC 5.4.4.2), encoded by ABAYE1104.
- 2-Oxoglutarate + H+ + Isochorismate => 2-Succinyl-6-hydroxy-2,4-cyclohexadiene-1-carboxylate + CO2 + Pyruvate in the cytosol. 2 succinyl 6 hydroxy 2 4 cyclohexadiene 1 carboxylate synthase (EC 2.2.1.9, 2.5.1.64, 4.1.1.71), no gene assigned.
- 2-Succinyl-6-hydroxy-2,4-cyclohexadiene-1-carboxylate => H2O + O-Succinylbenzoate in the cytosol. O-succinylbenzoate-CoA synthase (EC 4.2.1.113), no gene assigned.
- ATP C10H12N5O13P3 + CoA + O-Succinylbenzoate => AMP C10H12N5O7P + Diphosphate + O-Succinylbenzoyl-CoA in the cytosol. O-succinylbenzoate-CoA ligase (EC 6.2.1.26), no gene assigned.
- O-Succinylbenzoyl-CoA => CoA + 1,4-Dihydroxy-2-naphthoate in the cytosol. Naphthoate synthase (EC 4.1.3.36), no gene assigned.
- 1,4-Dihydroxy-2-naphthoate + All-trans-Octaprenyl diphosphate => 2-Demethylmenaquinone 8 + CO2 + H+ + Diphosphate in the cytosol. 1,4-dihydroxy-2-naphthoate octaprenyltransferase, encoded by ABAYE1128.
- 2-Demethylmenaquinone 8 + S-Adenosyl-L-methionine + H+ => S-Adenosyl-L-homocysteine + Menaquinol 8 in the cytosol. S-adenosylmethione:2-demthylmenaquinone methyltransferase (menaquinone 8), encoded by ABAYE3424.
- 2-Octaprenyl-6-hydroxyphenol + S-Adenosyl-L-methionine <=> 2-Octaprenyl-6-methoxyphenol + S-Adenosyl-L-homocysteine + H+ in the cytosol. 2-octaprenyl-6-hydroxyphenol methylase (EC 2.1.1.222), encoded by ABAYE3834.
- 2-Octaprenyl-6-methoxyphenol + 0.5 O2 => 2-Octaprenyl-6-methoxy-1,4-benzoquinol in the cytosol. 2-octaprenyl-6-methoxyphenol hydroxylase, encoded by ABAYE2678.
- 2-Octaprenyl-6-methoxy-1,4-benzoquinol + S-Adenosyl-L-methionine => 2-Octaprenyl-3-methyl-6-methoxy- 1,4-benzoquinol + S-Adenosyl-L-homocysteine + H+ in the cytosol. 2-Octaprenyl-6-methoxy-benzoquinol methylase (EC 2.1.1.201), encoded by ABAYE3424.
- 2-Octaprenyl-3-methyl-6-methoxy- 1,4-benzoquinol + 2 ATP C10H12N5O13P3 + 3 H2O + NAD+ <=> 2-Octaprenyl-3-methyl-5-hydroxy-6-methoxy-1,4-benzoquinol + 2 ADP C10H12N5O10P2 + 3 H+ + NADH + 2 Phosphate in the cytosol. 2-Octaprenyl-3-methyl-6-methoxy-1,4-benzoquinol hydroxylase (anaerobic), encoded by ABAYE1427.
- 2-Octaprenyl-3-methyl-5-hydroxy-6-methoxy-1,4-benzoquinol + S-Adenosyl-L-methionine => S-Adenosyl-L-homocysteine + H+ + Ubiquinol-8 in the cytosol. 3-Dimethylubiquinonol 3-methyltransferase (EC 2.1.1.64), encoded by ABAYE3834.
- Chorismate <=> 4-Hydroxybenzoate + Pyruvate in the cytosol. Chorismate pyruvate lyase (EC 4.1.3.40), encoded by ABAYE1127.
- 4-Hydroxybenzoate + All-trans-Octaprenyl diphosphate => 3-Octaprenyl-4-hydroxybenzoate + Diphosphate in the cytosol. Hydroxybenzoate octaprenyltransferase (EC 2.5.1.39), encoded by ABAYE1128.
- 2-Octaprenylphenol + 0.5 O2 => 2-Octaprenyl-6-hydroxyphenol in the cytosol. 2-Octaprenylphenol hydroxylase, encoded by ABAYE3426.
- 2-Octaprenyl-6-methoxy-1,4-benzoquinone + S-Adenosyl-L-methionine => 2-Octaprenyl-3-methyl-6-methoxy-1,4-benzoquinone + S-Adenosyl-L-homocysteine + H+ in the cytosol. URFGTT (EC 2.1.1.163, 2.1.1.201), encoded by ABAYE3424.

Genes: ABAYE1104, ABAYE1127, ABAYE1128, ABAYE3426, ABAYE3834, ABAYE2678, ABAYE3424, ABAYE1427